Pathway: Metabolic pathways - Pseudoalteromonas sp. KAN5 (part 2 of 6)
KEGG pathway pska01100
Organism: Pseudoalteromonas sp. KAN5 (Prokaryotes > Bacteria > other Gammaproteobacteria > Pseudoalteromonas)
Genes are placed on KEGG's reference pathway by orthology. The organism may not use every step.
Only part of this genome's gene assignments is listed here.

## Ubiquinone biosynthesis, prokaryotes, chorismate (+ polyprenyl-PP) => ubiquinol (module M00117, complete in this genome)
5. 2-Polyprenyl-6-hydroxyphenol <=> 2-Polyprenyl-6-methoxyphenol. 2-Polyprenyl-6-hydroxyphenol + S-Adenosyl-L-methionine <=> 2-Polyprenyl-6-methoxyphenol + S-Adenosyl-L-homocysteine (R08769, EC 2.1.1.222). Catalysed by 2-polyprenyl-6-hydroxyphenyl methylase / 3-demethylubiquinone-9 3-methyltransferase: ubiG (KAN5_10670).
6. 2-Polyprenyl-6-methoxyphenol <=> 2-Methoxy-6-all-trans-polyprenyl-1,4-benzoquinol. 2-Polyprenyl-6-methoxyphenol + Oxygen <=> 2-Methoxy-6-all-trans-polyprenyl-1,4-benzoquinol + H2O (R12658, EC 1.14.13.-). Catalysed by 2-octaprenyl-6-methoxyphenol hydroxylase: KAN5_02760.
7. 2-Methoxy-6-all-trans-polyprenyl-1,4-benzoquinol <=> 5-Methoxy-2-methyl-3-(all-trans-polyprenyl)benzene-1,4-diol. S-Adenosyl-L-methionine + 2-Methoxy-6-all-trans-polyprenyl-1,4-benzoquinol <=> S-Adenosyl-L-homocysteine + 5-Methoxy-2-methyl-3-(all-trans-polyprenyl)benzene-1,4-diol (R09737, EC 2.1.1.201). Catalysed by demethylmenaquinone methyltransferase / 2-methoxy-6-polyprenyl-1,4-benzoquinol methylase: ubiE (KAN5_29500).
8. 5-Methoxy-2-methyl-3-(all-trans-polyprenyl)benzene-1,4-diol <=> 3-Demethylubiquinol. 5-Methoxy-2-methyl-3-(all-trans-polyprenyl)benzene-1,4-diol + Reduced acceptor + Oxygen <=> 3-Demethylubiquinol + Acceptor + H2O (R12067, EC 1.14.99.60). Catalysed by 3-demethoxyubiquinol 3-hydroxylase: KAN5_17020.
9. 3-Demethylubiquinol <=> Ubiquinol. S-Adenosyl-L-methionine + 3-Demethylubiquinol <=> S-Adenosyl-L-homocysteine + Ubiquinol (R12657, EC 2.1.1.64). Catalysed by 2-polyprenyl-6-hydroxyphenyl methylase / 3-demethylubiquinone-9 3-methyltransferase: ubiG.

## Methionine biosynthesis, aspartate => homoserine => methionine (module M00017, complete in this genome)
1. L-Aspartate <=> 4-Phospho-L-aspartate. Reaction R00480 (lysC, thrA), as in step 1 of module M00016.
2. 4-Phospho-L-aspartate <=> L-Aspartate 4-semialdehyde. Reaction R02291 (asd-2), as in step 2 of module M00016.
3. L-Aspartate 4-semialdehyde <=> L-Homoserine. L-Homoserine + NAD+ <=> L-Aspartate 4-semialdehyde + NADH + H+ (R01773, EC 1.1.1.3). Catalysed by bifunctional aspartokinase / homoserine dehydrogenase 1: thrA. Alternatively: L-Homoserine + NADP+ <=> L-Aspartate 4-semialdehyde + NADPH + H+ (R01775, EC 1.1.1.3). Catalysed by bifunctional aspartokinase / homoserine dehydrogenase 1: thrA.
4. L-Homoserine <=> O-Succinyl-L-homoserine. Succinyl-CoA + L-Homoserine <=> CoA + O-Succinyl-L-homoserine (R01777, EC 2.3.1.46). Catalysed by homoserine O-succinyltransferase/O-acetyltransferase: metA (KAN5_02590).
5. O-Succinyl-L-homoserine <=> L-Cystathionine. O-Succinyl-L-homoserine + L-Cysteine <=> L-Cystathionine + Succinate (R03260, EC 2.5.1.48). Catalysed by cystathionine gamma-synthase: metB (KAN5_23750).
6. From the product of step 3: L-Homoserine <=> O-Phospho-L-homoserine. ATP + L-Homoserine <=> ADP + O-Phospho-L-homoserine (R01771, EC 2.7.1.39). Catalysed by homoserine kinase: thrB (KAN5_20780).
7. O-Phospho-L-homoserine <=> L-Cystathionine. Reaction R13363.
8. L-Cystathionine <=> L-Homocysteine. L-Cystathionine + H2O <=> L-Homocysteine + Ammonia + Pyruvate (R01286, EC 4.4.1.13). Catalysed by cysteine-S-conjugate beta-lyase: KAN5_15180.
9. L-Homocysteine <=> L-Methionine. 5-Methyltetrahydropteroyltri-L-glutamate + L-Homocysteine <=> Tetrahydropteroyltri-L-glutamate + L-Methionine (R04405, EC 2.1.1.14). Catalysed by 5-methyltetrahydropteroyltriglutamate--homocysteine methyltransferase: metE (KAN5_07530), KAN5_10950.

## Gluconeogenesis, oxaloacetate => fructose-6P (module M00003, complete in this genome)
1. Oxaloacetate <=> Phosphoenolpyruvate. ATP + Oxaloacetate <=> ADP + Phosphoenolpyruvate + CO2 (R00341, EC 4.1.1.49). Catalysed by phosphoenolpyruvate carboxykinase (ATP): pckA (KAN5_28620).
2. Phosphoenolpyruvate <=> 2-Phospho-D-glycerate. 2-Phospho-D-glycerate <=> Phosphoenolpyruvate + H2O (R00658, EC 4.2.1.11). Catalysed by enolase 1/2/3: eno (KAN5_19210).
3. 2-Phospho-D-glycerate <=> 3-Phospho-D-glycerate (R01518, EC 5.4.2.12). Catalysed by 2,3-bisphosphoglycerate-independent phosphoglycerate mutase: gpmI (KAN5_00470).
4. 3-Phospho-D-glycerate <=> 3-Phospho-D-glyceroyl phosphate. ATP + 3-Phospho-D-glycerate <=> ADP + 3-Phospho-D-glyceroyl phosphate (R01512, EC 2.7.2.3). Catalysed by phosphoglycerate kinase: pgk (KAN5_00970).
5. 3-Phospho-D-glyceroyl phosphate <=> D-Glyceraldehyde 3-phosphate. D-Glyceraldehyde 3-phosphate + Orthophosphate + NAD+ <=> 3-Phospho-D-glyceroyl phosphate + NADH + H+ (R01061, EC 1.2.1.12). Catalysed by glyceraldehyde 3-phosphate dehydrogenase (phosphorylating): gapA_1 (KAN5_09330), gapB (KAN5_15900).
6. D-Glyceraldehyde 3-phosphate <=> Glycerone phosphate (R01015, EC 5.3.1.1). Catalysed by triosephosphate isomerase (TIM): tpiA (KAN5_17720).
7. Glycerone phosphate + D-Glyceraldehyde 3-phosphate <=> D-Fructose 1,6-bisphosphate. D-Fructose 1,6-bisphosphate <=> Glycerone phosphate + D-Glyceraldehyde 3-phosphate (R01068, EC 4.1.2.13). Catalysed by fructose-bisphosphate aldolase, class II: KAN5_00980.
8. D-Fructose 1,6-bisphosphate <=> D-Fructose 6-phosphate. D-Fructose 1,6-bisphosphate + H2O <=> D-Fructose 6-phosphate + Orthophosphate (R00762, EC 3.1.3.11). Catalysed by fructose-1,6-bisphosphatase I: fbp (KAN5_00050).

## Methylcitrate cycle (module M00982, complete in this genome)
1. Oxaloacetate + Propanoyl-CoA <=> 2-Methylcitrate. 2-Methylcitrate + CoA <=> Propanoyl-CoA + Oxaloacetate + H2O (R00931, EC 2.3.3.5). Catalysed by 2-methylcitrate synthase: prpC.
2. 2-Methylcitrate <=> 2-Methyl-trans-aconitate. 2-Methylcitrate <=> 2-Methyl-trans-aconitate + H2O (R11263, EC 4.2.1.117). Catalysed by 2-methylcitrate dehydratase (2-methyl-trans-aconitate forming): acnD (KAN5_08560).
3. 2-Methyl-trans-aconitate <=> (Z)-But-2-ene-1,2,3-tricarboxylate (R11264, EC 5.3.3.-). Catalysed by 2-methylaconitate isomerase: KAN5_08570.
4. (Z)-But-2-ene-1,2,3-tricarboxylate <=> (2S,3R)-3-Hydroxybutane-1,2,3-tricarboxylate. (2S,3R)-3-Hydroxybutane-1,2,3-tricarboxylate <=> (Z)-But-2-ene-1,2,3-tricarboxylate + H2O (R04425, EC 4.2.1.99). Catalysed by aconitate hydratase 2 / 2-methylisocitrate dehydratase: acnB, KAN5_25340; aconitate hydratase A / 2-methylisocitrate dehydratase: KAN5_25670.
5. (2S,3R)-3-Hydroxybutane-1,2,3-tricarboxylate <=> Succinate. (2S,3R)-3-Hydroxybutane-1,2,3-tricarboxylate <=> Pyruvate + Succinate (R00409, EC 4.1.3.30). Catalysed by methylisocitrate lyase: prpB (KAN5_08540).
6. Succinate <=> Fumarate. Reaction R02164 (sdhA, sdhB, sdhC, sdhD), as in step 8 of module M00009.
7. Fumarate <=> (S)-Malate. Reaction R01082 (KAN5_07400, fumC), as in step 9 of module M00009.
8. (S)-Malate <=> Oxaloacetate. Reaction R00342 (mdh), as in step 10 of module M00009.

## Riboflavin biosynthesis, plants and bacteria, GTP => riboflavin/FMN/FAD (module M00125, complete in this genome)
1. GTP <=> 2,5-Diamino-6-(5-phospho-D-ribosylamino)pyrimidin-4(3H)-one. GTP + 4 H2O <=> Formate + 2,5-Diamino-6-(5-phospho-D-ribosylamino)pyrimidin-4(3H)-one + 2 Orthophosphate (R00425, EC 3.5.4.25). Catalysed by GTP cyclohydrolase II: ribA (KAN5_19340); 3,4-dihydroxy 2-butanone 4-phosphate synthase / GTP cyclohydrolase II: ribBA (KAN5_20710).
2. 2,5-Diamino-6-(5-phospho-D-ribosylamino)pyrimidin-4(3H)-one <=> 5-Amino-6-(5'-phosphoribosylamino)uracil. 2,5-Diamino-6-(5-phospho-D-ribosylamino)pyrimidin-4(3H)-one + H2O <=> 5-Amino-6-(5'-phosphoribosylamino)uracil + Ammonia (R03459, EC 3.5.4.26). Catalysed by diaminohydroxyphosphoribosylaminopyrimidine deaminase / 5-amino-6-(5-phosphoribosylamino)uracil reductase: ribD (KAN5_20730).
3. 5-Amino-6-(5'-phosphoribosylamino)uracil <=> 5-Amino-6-(5'-phospho-D-ribitylamino)uracil. 5-Amino-6-(5'-phospho-D-ribitylamino)uracil + NADP+ <=> 5-Amino-6-(5'-phosphoribosylamino)uracil + NADPH + H+ (R03458, EC 1.1.1.193). Catalysed by diaminohydroxyphosphoribosylaminopyrimidine deaminase / 5-amino-6-(5-phosphoribosylamino)uracil reductase: ribD.
4. 5-Amino-6-(5'-phospho-D-ribitylamino)uracil <=> 5-Amino-6-(1-D-ribitylamino)uracil. 5-Amino-6-(5'-phospho-D-ribitylamino)uracil + H2O <=> 5-Amino-6-(1-D-ribitylamino)uracil + Orthophosphate (R07280, EC 3.1.3.104). Catalysed by FMN hydrolase / 5-amino-6-(5-phospho-D-ribitylamino)uracil phosphatase: KAN5_30070.
5. New starting compound: D-Ribulose 5-phosphate <=> L-3,4-Dihydroxybutan-2-one 4-phosphate. D-Ribulose 5-phosphate <=> L-3,4-Dihydroxybutan-2-one 4-phosphate + Formate (R07281, EC 4.1.99.12). Catalysed by 3,4-dihydroxy 2-butanone 4-phosphate synthase: ribB (KAN5_08760); 3,4-dihydroxy 2-butanone 4-phosphate synthase / GTP cyclohydrolase II: ribBA.
6. 5-Amino-6-(1-D-ribitylamino)uracil + L-3,4-Dihydroxybutan-2-one 4-phosphate <=> 6,7-Dimethyl-8-(D-ribityl)lumazine. 5-Amino-6-(1-D-ribitylamino)uracil + L-3,4-Dihydroxybutan-2-one 4-phosphate <=> 6,7-Dimethyl-8-(D-ribityl)lumazine + 2 H2O + Orthophosphate (R04457, EC 2.5.1.78). Catalysed by 6,7-dimethyl-8-ribityllumazine synthase: ribH (KAN5_20700).
7. 6,7-Dimethyl-8-(D-ribityl)lumazine <=> Riboflavin. 2 6,7-Dimethyl-8-(D-ribityl)lumazine <=> Riboflavin + 5-Amino-6-(1-D-ribitylamino)uracil (R00066, EC 2.5.1.9). Catalysed by riboflavin synthase: ribC (KAN5_14280), KAN5_20720.
8. Riboflavin <=> FMN. Reaction R00549.
9. FMN <=> FAD. Reaction R00161.

## Pyridoxal phosphate biosynthesis, erythrose-4P => pyridoxal-P (module M00124, complete in this genome)
1. D-Erythrose 4-phosphate <=> 4-Phospho-D-erythronate. D-Erythrose 4-phosphate + NAD+ + H2O <=> 4-Phospho-D-erythronate + NADH + H+ (R01825, EC 1.2.1.72). Catalysed by D-erythrose 4-phosphate dehydrogenase: epd (KAN5_00960).
2. 4-Phospho-D-erythronate <=> 2-Oxo-3-hydroxy-4-phosphobutanoate. 4-Phospho-D-erythronate + NAD+ <=> 2-Oxo-3-hydroxy-4-phosphobutanoate + NADH + H+ (R04210, EC 1.1.1.290). Catalysed by erythronate-4-phosphate dehydrogenase: pdxB (KAN5_05200).
3. 2-Oxo-3-hydroxy-4-phosphobutanoate <=> O-Phospho-4-hydroxy-L-threonine. O-Phospho-4-hydroxy-L-threonine + 2-Oxoglutarate <=> 2-Oxo-3-hydroxy-4-phosphobutanoate + L-Glutamate (R05085, EC 2.6.1.52). Catalysed by phosphoserine aminotransferase: serC (KAN5_10690).
4. O-Phospho-4-hydroxy-L-threonine <=> 2-Amino-3-oxo-4-phosphonooxybutyrate. O-Phospho-4-hydroxy-L-threonine + NAD+ <=> 2-Amino-3-oxo-4-phosphonooxybutyrate + NADH + H+ (R05681, EC 1.1.1.262). Catalysed by 4-hydroxythreonine-4-phosphate dehydrogenase: pdxA (KAN5_01480).
5. 2-Amino-3-oxo-4-phosphonooxybutyrate <=> 3-Amino-2-oxopropyl phosphate. 2-Amino-3-oxo-4-phosphonooxybutyrate <=> 3-Amino-2-oxopropyl phosphate + CO2 (R07406, EC 1.1.1.262). Catalysed by 4-hydroxythreonine-4-phosphate dehydrogenase: pdxA.
6. 3-Amino-2-oxopropyl phosphate <=> Pyridoxine phosphate. 3-Amino-2-oxopropyl phosphate + 1-Deoxy-D-xylulose 5-phosphate <=> Pyridoxine phosphate + Orthophosphate + 2 H2O (R05838, EC 2.6.99.2). Catalysed by pyridoxine 5-phosphate synthase: pdxJ (KAN5_19960).
7. Pyridoxine phosphate <=> Pyridoxal phosphate. Pyridoxine phosphate + Oxygen <=> Hydrogen peroxide + Pyridoxal phosphate (R00278, EC 1.4.3.5). Catalysed by pyridoxamine 5'-phosphate oxidase: pdxH (KAN5_01980).

## UDP-MurNAc biosynthesis, Fru-6P => UDP-MurNAc (module M00995, complete in this genome)
1. D-Fructose 6-phosphate <=> D-Glucosamine 6-phosphate. L-Glutamine + D-Fructose 6-phosphate <=> L-Glutamate + D-Glucosamine 6-phosphate (R00768, EC 2.6.1.16). Catalysed by glutamine---fructose-6-phosphate transaminase (isomerizing): glmS (KAN5_28530).
2. D-Glucosamine 6-phosphate <=> alpha-D-Glucosamine 1-phosphate. alpha-D-Glucosamine 1-phosphate <=> D-Glucosamine 6-phosphate (R02060, EC 5.4.2.10). Catalysed by phosphoglucosamine mutase: glmM (KAN5_17730).
3. alpha-D-Glucosamine 1-phosphate <=> N-Acetyl-alpha-D-glucosamine 1-phosphate. Acetyl-CoA + alpha-D-Glucosamine 1-phosphate <=> CoA + N-Acetyl-alpha-D-glucosamine 1-phosphate (R05332, EC 2.3.1.157). Catalysed by bifunctional UDP-N-acetylglucosamine pyrophosphorylase / glucosamine-1-phosphate N-acetyltransferase: glmU (KAN5_28390).
4. N-Acetyl-alpha-D-glucosamine 1-phosphate <=> UDP-N-acetyl-alpha-D-glucosamine. UTP + N-Acetyl-alpha-D-glucosamine 1-phosphate <=> Diphosphate + UDP-N-acetyl-alpha-D-glucosamine (R00416, EC 2.7.7.23). Catalysed by bifunctional UDP-N-acetylglucosamine pyrophosphorylase / glucosamine-1-phosphate N-acetyltransferase: glmU.
5. UDP-N-acetyl-alpha-D-glucosamine <=> UDP-N-acetyl-3-(1-carboxyvinyl)-D-glucosamine. Phosphoenolpyruvate + UDP-N-acetyl-alpha-D-glucosamine <=> UDP-N-acetyl-3-(1-carboxyvinyl)-D-glucosamine + Orthophosphate (R00660, EC 2.5.1.7). Catalysed by UDP-N-acetylglucosamine 1-carboxyvinyltransferase: murA (KAN5_32400).
6. UDP-N-acetyl-3-(1-carboxyvinyl)-D-glucosamine <=> UDP-N-acetylmuramate. UDP-N-acetylmuramate + NAD+ <=> UDP-N-acetyl-3-(1-carboxyvinyl)-D-glucosamine + NADH + H+ (R03191, EC 1.3.1.98). Catalysed by UDP-N-acetylmuramate dehydrogenase: murB (KAN5_26890). Alternatively: UDP-N-acetylmuramate + NADP+ <=> UDP-N-acetyl-3-(1-carboxyvinyl)-D-glucosamine + NADPH + H+ (R03192, EC 1.3.1.98). Catalysed by UDP-N-acetylmuramate dehydrogenase: murB.

## Ornithine biosynthesis, glutamate => ornithine (module M00028, complete in this genome)
1. L-Glutamate <=> N-Acetyl-L-glutamate. Acetyl-CoA + L-Glutamate <=> CoA + N-Acetyl-L-glutamate (R00259, EC 2.3.1.1). Catalysed by argininosuccinate lyase / amino-acid N-acetyltransferase: argH (KAN5_22630).
2. N-Acetyl-L-glutamate <=> N-Acetyl-L-glutamate 5-phosphate. ATP + N-Acetyl-L-glutamate <=> ADP + N-Acetyl-L-glutamate 5-phosphate (R02649, EC 2.7.2.8). Catalysed by acetylglutamate kinase: argB (KAN5_22660).
3. N-Acetyl-L-glutamate 5-phosphate <=> N-Acetyl-L-glutamate 5-semialdehyde. N-Acetyl-L-glutamate 5-semialdehyde + Orthophosphate + NADP+ <=> N-Acetyl-L-glutamate 5-phosphate + NADPH + H+ (R03443, EC 1.2.1.38). Catalysed by N-acetyl-gamma-glutamyl-phosphate reductase: argC (KAN5_22670).
4. N-Acetyl-L-glutamate 5-semialdehyde <=> N-Acetylornithine. N-Acetylornithine + 2-Oxoglutarate <=> N-Acetyl-L-glutamate 5-semialdehyde + L-Glutamate (R02283, EC 2.6.1.11). Catalysed by acetylornithine/N-succinyldiaminopimelate aminotransferase: argD.
5. N-Acetylornithine <=> L-Ornithine. N-Acetylornithine + H2O <=> Acetate + L-Ornithine (R00669, EC 3.5.1.16). Catalysed by acetylornithine deacetylase: argE (KAN5_22680).

## NAD biosynthesis, aspartate => quinolinate => NAD (module M00115, complete in this genome)
1. L-Aspartate <=> Iminoaspartate. L-Aspartate + Oxygen <=> Iminoaspartate + Hydrogen peroxide (R00481, EC 1.4.3.16). Catalysed by L-aspartate oxidase: nadB (KAN5_20060).
2. Iminoaspartate <=> Quinolinate. Quinolinate + 2 H2O + Orthophosphate <=> Iminoaspartate + Glycerone phosphate (R04292, EC 2.5.1.72). Catalysed by quinolinate synthase: nadA (KAN5_09150).
3. Quinolinate <=> Nicotinate D-ribonucleotide. Nicotinate D-ribonucleotide + Diphosphate + CO2 <=> Quinolinate + 5-Phospho-alpha-D-ribose 1-diphosphate (R03348, EC 2.4.2.19). Catalysed by nicotinate-nucleotide pyrophosphorylase (carboxylating): nadC (KAN5_22120).
4. Nicotinate D-ribonucleotide <=> Deamino-NAD+. ATP + Nicotinate D-ribonucleotide <=> Diphosphate + Deamino-NAD+ (R03005, EC 2.7.7.18). Catalysed by nicotinate-nucleotide adenylyltransferase: nadD (KAN5_06940).
5. Deamino-NAD+ <=> NAD+. ATP + Deamino-NAD+ + Ammonia <=> AMP + Diphosphate + NAD+ (R00189, EC 6.3.1.5). Catalysed by NAD+ synthase: nadE (KAN5_29920).

## Biotin biosynthesis, pimeloyl-ACP/CoA => biotin (module M00123, complete in this genome)
1. Pimeloyl-[acyl-carrier protein] <=> 8-Amino-7-oxononanoate. Pimeloyl-[acyl-carrier protein] + L-Alanine <=> 8-Amino-7-oxononanoate + Acyl-carrier protein + CO2 (R10124, EC 2.3.1.47). Catalysed by 8-amino-7-oxononanoate synthase: bioF (KAN5_11890).
2. New starting compound: Pimeloyl-CoA <=> 8-Amino-7-oxononanoate. Pimeloyl-CoA + L-Alanine <=> 8-Amino-7-oxononanoate + CoA + CO2 (R03210, EC 2.3.1.47). Catalysed by 8-amino-7-oxononanoate synthase: bioF.
3. 8-Amino-7-oxononanoate <=> 7,8-Diaminononanoate. S-Adenosyl-L-methionine + 8-Amino-7-oxononanoate <=> S-Adenosyl-4-methylthio-2-oxobutanoate + 7,8-Diaminononanoate (R03231, EC 2.6.1.62). Catalysed by adenosylmethionine---8-amino-7-oxononanoate aminotransferase: bioA (KAN5_11910).
4. 7,8-Diaminononanoate <=> Dethiobiotin. ATP + 7,8-Diaminononanoate + CO2 <=> ADP + Orthophosphate + Dethiobiotin (R03182, EC 6.3.3.3). Catalysed by dethiobiotin synthetase: bioD (KAN5_11870).
5. Dethiobiotin <=> Biotin. Dethiobiotin + Sulfur donor + 2 S-Adenosyl-L-methionine + 2 e- + 2 H+ <=> Biotin + 2 L-Methionine + 2 5'-Deoxyadenosine (R01078, EC 2.8.1.6). Catalysed by biotin synthase: bioB (KAN5_11900).

## Polyamine biosynthesis, arginine => agmatine => putrescine => spermidine (module M00133, complete in this genome)
1. L-Arginine <=> Agmatine. L-Arginine <=> Agmatine + CO2 (R00566, EC 4.1.1.19). Catalysed by arginine decarboxylase: cad (KAN5_16560), speA_1 (KAN5_16780), speA_2 (KAN5_30760).
2. Agmatine <=> Putrescine. Agmatine + H2O <=> Putrescine + Urea (R01157, EC 3.5.3.11). Catalysed by agmatinase: speB (KAN5_16770).
3. New starting compound: S-Adenosyl-L-methionine <=> S-Adenosylmethioninamine. S-Adenosyl-L-methionine + H+ <=> S-Adenosylmethioninamine + CO2 (R00178, EC 4.1.1.50). Catalysed by S-adenosylmethionine decarboxylase: speD (KAN5_25160).
4. S-Adenosylmethioninamine + Putrescine <=> Spermidine. S-Adenosylmethioninamine + Putrescine <=> 5'-Methylthioadenosine + Spermidine (R01920, EC 2.5.1.16). Catalysed by spermidine synthase: speE_1 (KAN5_27160), speE_2 (KAN5_30750).

## CMP-KDO biosynthesis, ribulose-5P => CMP-KDO (module M00063, complete in this genome)
1. D-Ribulose 5-phosphate <=> D-Arabinose 5-phosphate. D-Arabinose 5-phosphate <=> D-Ribulose 5-phosphate (R01530, EC 5.3.1.13). Catalysed by arabinose-5-phosphate isomerase: kdsD (KAN5_32320).
2. D-Arabinose 5-phosphate <=> 3-Deoxy-D-manno-octulosonate 8-phosphate. 3-Deoxy-D-manno-octulosonate 8-phosphate + Orthophosphate <=> Phosphoenolpyruvate + D-Arabinose 5-phosphate + H2O (R03254, EC 2.5.1.55). Catalysed by 2-dehydro-3-deoxyphosphooctonate aldolase (KDO 8-P synthase): kdsA (KAN5_16880).
3. 3-Deoxy-D-manno-octulosonate 8-phosphate <=> 3-Deoxy-D-manno-octulosonate. 3-Deoxy-D-manno-octulosonate 8-phosphate + H2O <=> 3-Deoxy-D-manno-octulosonate + Orthophosphate (R03350, EC 3.1.3.45). Catalysed by 3-deoxy-D-manno-octulosonate 8-phosphate phosphatase (KDO 8-P phosphatase): kdsC (KAN5_32310).
4. 3-Deoxy-D-manno-octulosonate <=> CMP-3-deoxy-D-manno-octulosonate. CTP + 3-Deoxy-D-manno-octulosonate <=> Diphosphate + CMP-3-deoxy-D-manno-octulosonate (R03351, EC 2.7.7.38). Catalysed by 3-deoxy-manno-octulosonate cytidylyltransferase (CMP-KDO synthetase): kdsB (KAN5_12670).

## Histidine degradation, histidine => N-formiminoglutamate => glutamate (module M00045, complete in this genome)
1. L-Histidine <=> Urocanate. L-Histidine <=> Urocanate + Ammonia (R01168, EC 4.3.1.3). Catalysed by histidine ammonia-lyase: hutH (KAN5_32010).
2. Urocanate <=> 4-Imidazolone-5-propanoate. 4-Imidazolone-5-propanoate <=> Urocanate + H2O (R02914, EC 4.2.1.49). Catalysed by urocanate hydratase: hutU (KAN5_32020).
3. 4-Imidazolone-5-propanoate <=> N-Formimino-L-glutamate. 4-Imidazolone-5-propanoate + H2O <=> N-Formimino-L-glutamate (R02288, EC 3.5.2.7). Catalysed by imidazolonepropionase: hutI (KAN5_32040).
4. N-Formimino-L-glutamate <=> N-Formyl-L-glutamate. Reaction R02286.
5. N-Formyl-L-glutamate <=> L-Glutamate. Reaction R00525.
* Alternative to steps 4-5: N-Formimino-L-glutamate <=> L-Glutamate. N-Formimino-L-glutamate + H2O <=> L-Glutamate + Formamide (R02285, EC 3.5.3.8). Catalysed by formiminoglutamase: hutG (KAN5_32060).

## Entner-Doudoroff pathway, glucose-6P => glyceraldehyde-3P + pyruvate (module M00008, complete in this genome)
1. beta-D-Glucose 6-phosphate <=> D-Glucono-1,5-lactone 6-phosphate. Reaction R02736 (zwf), as in step 1 of module M00004.
2. D-Glucono-1,5-lactone 6-phosphate <=> 6-Phospho-D-gluconate. Reaction R02035 (pgl), as in step 2 of module M00004.
3. 6-Phospho-D-gluconate <=> 2-Dehydro-3-deoxy-6-phospho-D-gluconate. 6-Phospho-D-gluconate <=> 2-Dehydro-3-deoxy-6-phospho-D-gluconate + H2O (R02036, EC 4.2.1.12). Catalysed by phosphogluconate dehydratase: edd (KAN5_09310).
4. 2-Dehydro-3-deoxy-6-phospho-D-gluconate <=> D-Glyceraldehyde 3-phosphate + Pyruvate (R05605, EC 4.1.2.14). Catalysed by 2-dehydro-3-deoxyphosphogluconate aldolase / (4S)-4-hydroxy-2-oxoglutarate aldolase: KAN5_09320.

## Assimilatory sulfate reduction, sulfate => H2S (module M00176, complete in this genome)
1. Sulfate <=> Adenylyl sulfate. ATP + Sulfate <=> Diphosphate + Adenylyl sulfate (R00529, EC 2.7.7.4). Catalysed by sulfate adenylyltransferase subunit 1: cysN (KAN5_31340); sulfate adenylyltransferase subunit 2: cysD (KAN5_31350).
2. Adenylyl sulfate <=> 3'-Phosphoadenylyl sulfate. ATP + Adenylyl sulfate <=> ADP + 3'-Phosphoadenylyl sulfate (R00509, EC 2.7.1.25). Catalysed by adenylylsulfate kinase: cysC (KAN5_31320).
3. 3'-Phosphoadenylyl sulfate <=> Sulfite. Thioredoxin + 3'-Phosphoadenylyl sulfate <=> Thioredoxin disulfide + Sulfite + Adenosine 3',5'-bisphosphate (R02021, EC 1.8.4.8). Catalysed by phosphoadenosine phosphosulfate reductase: cysH (KAN5_25710).
4. Sulfite <=> Hydrogen sulfide. Hydrogen sulfide + 3 NADP+ + 3 H2O <=> Sulfite + 3 NADPH + 3 H+ (R00858, EC 1.8.1.2). Catalysed by sulfite reductase (NADPH) flavoprotein alpha-component: KAN5_25730; sulfite reductase (NADPH) hemoprotein beta-component: cysI (KAN5_25720).

## Glycine cleavage system (module M00621, complete in this genome)
1. Glycine + Lipoylprotein <=> [Protein]-S8-aminomethyldihydrolipoyllysine + CO2 (R03425, EC 1.4.4.2). Catalysed by glycine cleavage system P protein (glycine dehydrogenase): gcvP (KAN5_02900).
2. [Protein]-S8-aminomethyldihydrolipoyllysine + Tetrahydrofolate <=> Dihydrolipoylprotein + 5,10-Methylenetetrahydrofolate + Ammonia (R04125, EC 2.1.2.10). Catalysed by glycine cleavage system T protein (aminomethyltransferase): gcvT (KAN5_02880).
3. Dihydrolipoylprotein <=> Lipoylprotein. Dihydrolipoylprotein + NAD+ <=> Lipoylprotein + NADH + H+ (R03815, EC 1.8.1.4). Catalysed by dihydrolipoyl dehydrogenase: KAN5_18960, lpdA.
4. From the substrate of step 2: Glycine + Tetrahydrofolate <=> Ammonia + 5,10-Methylenetetrahydrofolate. Glycine + Tetrahydrofolate + NAD+ <=> 5,10-Methylenetetrahydrofolate + Ammonia + CO2 + NADH + H+ (R01221, EC 1.4.1.27). Catalysed by glycine cleavage system P protein (glycine dehydrogenase): gcvP; dihydrolipoyl dehydrogenase: KAN5_18960, lpdA; glycine cleavage system T protein (aminomethyltransferase): gcvT; glycine cleavage system H protein: gcvH (KAN5_02890).

## Galactose degradation, Leloir pathway, galactose => alpha-D-glucose-1P (module M00632, complete in this genome)
1. D-Galactose <=> alpha-D-Galactose (R10619, EC 5.1.3.3). Catalysed by aldose 1-epimerase: galM (KAN5_14430).
2. alpha-D-Galactose <=> alpha-D-Galactose 1-phosphate. ATP + alpha-D-Galactose <=> ADP + alpha-D-Galactose 1-phosphate (R01092, EC 2.7.1.6). Catalysed by galactokinase: galK (KAN5_14450).
3. alpha-D-Galactose 1-phosphate + UDP-glucose <=> UDP-alpha-D-galactose + D-Glucose 1-phosphate. UDP-glucose + alpha-D-Galactose 1-phosphate <=> D-Glucose 1-phosphate + UDP-alpha-D-galactose (R00955, EC 2.7.7.12). Catalysed by UDPglucose--hexose-1-phosphate uridylyltransferase: KAN5_14460.
4. UDP-alpha-D-galactose <=> UDP-glucose. UDP-glucose <=> UDP-alpha-D-galactose (R00291, EC 5.1.3.2). Catalysed by UDP-glucose 4-epimerase: galE (KAN5_14440), galE-1 (KAN5_33710).

## Leucine biosynthesis, 2-oxoisovalerate => 2-oxoisocaproate (module M00432, complete in this genome)
1. 3-Methyl-2-oxobutanoic acid + Acetyl-CoA <=> alpha-Isopropylmalate. alpha-Isopropylmalate + CoA <=> Acetyl-CoA + 3-Methyl-2-oxobutanoic acid + H2O (R01213, EC 2.3.3.13). Catalysed by 2-isopropylmalate synthase: leuA (KAN5_26520).
2. alpha-Isopropylmalate => (2R,3S)-3-Isopropylmalate. alpha-Isopropylmalate <=> 2-Isopropylmaleate + H2O (R03968, EC 4.2.1.33). Catalysed by 3-isopropylmalate/(R)-2-methylmalate dehydratase large subunit: leuC (KAN5_26500); 3-isopropylmalate/(R)-2-methylmalate dehydratase small subunit: leuD (KAN5_26490). Then: (2R,3S)-3-Isopropylmalate <=> 2-Isopropylmaleate + H2O (R04001, EC 4.2.1.33). Catalysed by 3-isopropylmalate/(R)-2-methylmalate dehydratase large subunit: leuC; 3-isopropylmalate/(R)-2-methylmalate dehydratase small subunit: leuD.
3. (2R,3S)-3-Isopropylmalate <=> 4-Methyl-2-oxopentanoate. (2R,3S)-3-Isopropylmalate + NAD+ <=> (2S)-2-Isopropyl-3-oxosuccinate + NADH + H+ (R04426, EC 1.1.1.85). Catalysed by 3-isopropylmalate dehydrogenase: leuB (KAN5_26510). Then: 4-Methyl-2-oxopentanoate + CO2 <=> (2S)-2-Isopropyl-3-oxosuccinate (R01652). Non-enzymatic.

## Lipoic acid biosynthesis, plants and bacteria, octanoyl-ACP => dihydrolipoyl-E2/H (module M00881, complete in this genome)
1. Octanoyl-[acp] <=> [Lipoyl-carrier protein E2]-N6-octanoyl-L-lysine. Octanoyl-[acp] + Lipoyl-carrier protein E2 <=> [Lipoyl-carrier protein E2]-N6-octanoyl-L-lysine + Acyl-carrier protein (R12427, EC 2.3.1.181). Catalysed by lipoyl(octanoyl) transferase: lipB (KAN5_06860).
2. [Lipoyl-carrier protein E2]-N6-octanoyl-L-lysine <=> Enzyme N6-(dihydrolipoyl)lysine. [Lipoyl-carrier protein E2]-N6-octanoyl-L-lysine + [Fe-S] cluster scaffold protein carrying a [4Fe-4S]2+ cluster + 2 S-Adenosyl-L-methionine + 2 Reduced [2Fe-2S] ferredoxin + 8 H+ <=> Enzyme N6-(dihydrolipoyl)lysine + [Fe-S] cluster scaffold protein + 2 Hydrogen sulfide + 4 Fe2+ + 2 L-Methionine + 2 5'-Deoxyadenosine + 2 Oxidized [2Fe-2S] ferredoxin (R12423, EC 2.8.1.8). Catalysed by lipoyl synthase: lipA (KAN5_06850).
3. From the substrate of step 1: Octanoyl-[acp] <=> [Glycine cleavage system H]-N6-octanoyl-L-lysine. Octanoyl-[acp] + Glycine cleavage system H <=> [Glycine cleavage system H]-N6-octanoyl-L-lysine + Acyl-carrier protein (R12428, EC 2.3.1.181). Catalysed by lipoyl(octanoyl) transferase: lipB.
4. [Glycine cleavage system H]-N6-octanoyl-L-lysine <=> Dihydrolipoylprotein. [Glycine cleavage system H]-N6-octanoyl-L-lysine + [Fe-S] cluster scaffold protein carrying a [4Fe-4S]2+ cluster + 2 S-Adenosyl-L-methionine + 2 Reduced [2Fe-2S] ferredoxin + 8 H+ <=> Dihydrolipoylprotein + [Fe-S] cluster scaffold protein + 2 Hydrogen sulfide + 4 Fe2+ + 2 L-Methionine + 2 5'-Deoxyadenosine + 2 Oxidized [2Fe-2S] ferredoxin (R12424, EC 2.8.1.8). Catalysed by lipoyl synthase: lipA.

## Serine biosynthesis, glycerate-3P => serine (module M00020, complete in this genome)
1. 3-Phospho-D-glycerate <=> 3-Phosphonooxypyruvate. 3-Phospho-D-glycerate + NAD+ <=> 3-Phosphonooxypyruvate + NADH + H+ (R01513, EC 1.1.1.95). Catalysed by D-3-phosphoglycerate dehydrogenase / 2-oxoglutarate reductase: KAN5_02060.
2. 3-Phosphonooxypyruvate <=> O-Phospho-L-serine. O-Phospho-L-serine + 2-Oxoglutarate <=> 3-Phosphonooxypyruvate + L-Glutamate (R04173, EC 2.6.1.52). Catalysed by phosphoserine aminotransferase: serC.
3. O-Phospho-L-serine <=> L-Serine. O-Phospho-L-serine + H2O <=> L-Serine + Orthophosphate (R00582, EC 3.1.3.3). Catalysed by phosphoserine phosphatase: serB (KAN5_02010).

## Tryptophan biosynthesis, chorismate => tryptophan (module M00023, complete in this genome)
1. Chorismate <=> Anthranilate. Chorismate + Ammonia <=> Anthranilate + Pyruvate + H2O (R00985, EC 4.1.3.27). Catalysed by anthranilate synthase component I: trpE (KAN5_13250); anthranilate synthase component II: KAN5_13260, trpG (KAN5_25230). Alternatively: Chorismate + L-Glutamine <=> Anthranilate + Pyruvate + L-Glutamate (R00986, EC 4.1.3.27). Catalysed by anthranilate synthase component I: trpE; anthranilate synthase component II: KAN5_13260, trpG.
2. Anthranilate <=> N-(5-Phospho-D-ribosyl)anthranilate. Reaction R01073.
3. N-(5-Phospho-D-ribosyl)anthranilate <=> 1-(2-Carboxyphenylamino)-1-deoxy-D-ribulose 5-phosphate. Reaction R03509.
4. 1-(2-Carboxyphenylamino)-1-deoxy-D-ribulose 5-phosphate <=> Indoleglycerol phosphate. Reaction R03508.
5. Indoleglycerol phosphate <=> L-Tryptophan. L-Serine + Indoleglycerol phosphate <=> L-Tryptophan + D-Glyceraldehyde 3-phosphate + H2O (R02722, EC 4.2.1.20). Catalysed by tryptophan synthase alpha chain: trpA (KAN5_13300).

## Proline biosynthesis, glutamate => proline (module M00015, complete in this genome)
1. L-Glutamate <=> L-Glutamyl 5-phosphate. ATP + L-Glutamate <=> ADP + L-Glutamyl 5-phosphate (R00239, EC 2.7.2.11). Catalysed by glutamate 5-kinase: proB_1 (KAN5_01380), proB_2 (KAN5_24920).
2. L-Glutamyl 5-phosphate <=> L-Glutamate 5-semialdehyde. L-Glutamate 5-semialdehyde + Orthophosphate + NADP+ <=> L-Glutamyl 5-phosphate + NADPH + H+ (R03313, EC 1.2.1.41). Catalysed by glutamate-5-semialdehyde dehydrogenase: proA (KAN5_24910).
3. L-Glutamate 5-semialdehyde <=> (S)-1-Pyrroline-5-carboxylate. L-Glutamate 5-semialdehyde <=> (S)-1-Pyrroline-5-carboxylate + H2O (R03314). Non-enzymatic.
4. (S)-1-Pyrroline-5-carboxylate <=> L-Proline. L-Proline + NADP+ <=> (S)-1-Pyrroline-5-carboxylate + NADPH + H+ (R01251, EC 1.5.1.2). Catalysed by pyrroline-5-carboxylate reductase: proC (KAN5_21810).

## Coenzyme A biosynthesis, pantothenate => CoA (module M00120, complete in this genome)
1. Pantothenate <=> D-4'-Phosphopantothenate. ATP + Pantothenate <=> ADP + D-4'-Phosphopantothenate (R03018, EC 2.7.1.33). Catalysed by type III pantothenate kinase: coaX (KAN5_26870).
2. D-4'-Phosphopantothenate <=> (R)-4'-Phosphopantothenoyl-L-cysteine. Reaction R04230 or R04231.
3. (R)-4'-Phosphopantothenoyl-L-cysteine <=> Pantetheine 4'-phosphate. Reaction R03269.
4. Pantetheine 4'-phosphate <=> Dephospho-CoA. ATP + Pantetheine 4'-phosphate <=> Diphosphate + Dephospho-CoA (R03035, EC 2.7.7.3). Catalysed by pantetheine-phosphate adenylyltransferase: coaD (KAN5_22580).
5. Dephospho-CoA <=> CoA. ATP + Dephospho-CoA <=> ADP + CoA (R00130, EC 2.7.1.24). Catalysed by dephospho-CoA kinase: coaE (KAN5_22180).

## UDP-Glc biosynthesis, Glc => UDP-Glc (module M00549, complete in this genome)
1. alpha-D-Glucose <=> alpha-D-Glucose 6-phosphate. ATP + alpha-D-Glucose <=> ADP + alpha-D-Glucose 6-phosphate (R01786, EC 2.7.1.2). Catalysed by glucokinase: glk (KAN5_09290); glucokinase: KAN5_02800.
2. alpha-D-Glucose 6-phosphate <=> D-Glucose 1-phosphate. D-Glucose 1-phosphate <=> alpha-D-Glucose 6-phosphate (R00959, EC 5.4.2.2). Catalysed by phosphoglucomutase: pgm (KAN5_12440).
3. D-Glucose 1-phosphate <=> UDP-glucose. UTP + D-Glucose 1-phosphate <=> Diphosphate + UDP-glucose (R00289, EC 2.7.7.9). Catalysed by UTP--glucose-1-phosphate uridylyltransferase: KAN5_19140, galU_1 (KAN5_23910), galU_2 (KAN5_27420).

## Betaine biosynthesis, choline => betaine (module M00555, complete in this genome)
1. Choline <=> Betaine aldehyde. Choline + Acceptor <=> Betaine aldehyde + Reduced acceptor (R01025, EC 1.1.99.1). Catalysed by choline dehydrogenase: betA (KAN5_03490).
2. Betaine aldehyde <=> Betaine. Betaine aldehyde + NAD+ + H2O <=> Betaine + NADH + 2 H+ (R02565, EC 1.2.1.8). Catalysed by betaine-aldehyde dehydrogenase: betB (KAN5_03480). Alternatively: Betaine aldehyde + NADP+ + H2O <=> Betaine + NADPH + 2 H+ (R02566, EC 1.2.1.8). Catalysed by betaine-aldehyde dehydrogenase: betB.

## Phosphatidylethanolamine (PE) biosynthesis, PA => PS => PE (module M00093, complete in this genome)
1. Phosphatidate <=> CDP-diacylglycerol. CTP + Phosphatidate <=> Diphosphate + CDP-diacylglycerol (R01799, EC 2.7.7.41). Catalysed by phosphatidate cytidylyltransferase: cdsA (KAN5_06290).
2. CDP-diacylglycerol <=> Phosphatidylserine. CDP-diacylglycerol + L-Serine <=> CMP + Phosphatidylserine (R01800, EC 2.7.8.8). Catalysed by CDP-diacylglycerol---serine O-phosphatidyltransferase: KAN5_14110.
3. Phosphatidylserine <=> Phosphatidylethanolamine. Phosphatidylserine <=> Phosphatidylethanolamine + CO2 (R02055, EC 4.1.1.65). Catalysed by phosphatidylserine decarboxylase: psd (KAN5_33870).

## Arginine biosynthesis, ornithine => arginine (module M00844, complete in this genome)
1. Carbamoyl phosphate + L-Ornithine <=> L-Citrulline. Carbamoyl phosphate + L-Ornithine <=> Orthophosphate + L-Citrulline (R01398, EC 2.1.3.3). Catalysed by ornithine carbamoyltransferase: argF-1 (KAN5_22650).
2. L-Citrulline + L-Aspartate <=> N-(L-Arginino)succinate. ATP + L-Citrulline + L-Aspartate <=> AMP + Diphosphate + N-(L-Arginino)succinate (R01954, EC 6.3.4.5). Catalysed by argininosuccinate synthase: argG (KAN5_22640).
3. N-(L-Arginino)succinate <=> L-Arginine + Fumarate. N-(L-Arginino)succinate <=> Fumarate + L-Arginine (R01086, EC 4.3.2.1). Catalysed by argininosuccinate lyase / amino-acid N-acetyltransferase: argH.

## UDP-QuiNAc biosynthesis, UDP-GlcNAc => UDP-QuiNAc (module M01009, complete in this genome)
1. UDP-N-acetyl-alpha-D-glucosamine <=> UDP-2-acetamido-4-dehydro-2,6-dideoxyglucose. UDP-N-acetyl-alpha-D-glucosamine <=> UDP-2-acetamido-4-dehydro-2,6-dideoxyglucose + H2O (R10266, EC 4.2.1.135). Catalysed by UDP-N-acetylglucosamine 4,6-dehydratase: wbfY (KAN5_23930).
2. UDP-2-acetamido-4-dehydro-2,6-dideoxyglucose <=> UDP-2-acetamido-2,6-dideoxy-alpha-D-glucose. UDP-2-acetamido-4-dehydro-2,6-dideoxyglucose + NADPH + H+ <=> UDP-2-acetamido-2,6-dideoxy-alpha-D-glucose + NADP+ (R12556, EC 1.1.1.426). Catalysed by UDP-N-acetyl-alpha-D-quinovosamine dehydrogenase: KAN5_23960. Alternatively: UDP-2-acetamido-4-dehydro-2,6-dideoxyglucose + NADH + H+ <=> UDP-2-acetamido-2,6-dideoxy-alpha-D-glucose + NAD+ (R12760, EC 1.1.1.426). Catalysed by UDP-N-acetyl-alpha-D-quinovosamine dehydrogenase: KAN5_23960.

## dTDP-D-Fuc4NAc biosynthesis, Glc-1P => dTDP-D-Fuc4NAc (module M01025, complete in this genome)
1. D-Glucose 1-phosphate <=> dTDP-glucose. dTTP + D-Glucose 1-phosphate <=> Diphosphate + dTDP-glucose (R02328, EC 2.7.7.24). Catalysed by glucose-1-phosphate thymidylyltransferase: rmlA (KAN5_24140).
2. dTDP-glucose <=> dTDP-4-oxo-6-deoxy-D-glucose. dTDP-glucose <=> dTDP-4-oxo-6-deoxy-D-glucose + H2O (R06513, EC 4.2.1.46). Catalysed by dTDP-glucose 4,6-dehydratase: KAN5_24150.
3. dTDP-4-oxo-6-deoxy-D-glucose <=> dTDP-4-amino-4,6-dideoxy-D-galactose. dTDP-4-amino-4,6-dideoxy-D-galactose + 2-Oxoglutarate <=> dTDP-4-oxo-6-deoxy-D-glucose + L-Glutamate (R04438, EC 2.6.1.59). Catalysed by dTDP-4-amino-4,6-dideoxygalactose transaminase: wecE (KAN5_24120).
4. dTDP-4-amino-4,6-dideoxy-D-galactose <=> dTDP-4-acetamido-4,6-dideoxy-alpha-D-galactose. Reaction R10142.

## GDP-Man biosynthesis, Fru-6P => GDP-Man (module M01000, complete in this genome)
1. D-Fructose 6-phosphate <=> D-Mannose 6-phosphate. D-Mannose 6-phosphate <=> D-Fructose 6-phosphate (R00772, EC 5.3.1.8). Catalysed by mannose-1-phosphate guanylyltransferase / mannose-6-phosphate isomerase: manC_2 (KAN5_26970).
